Metabolic pathways - Salinibacter ruber M8 (part 5 of 6)
KEGG pathway srm01100
Organism: Salinibacter ruber M8 (Prokaryotes > Bacteria > Rhodothermota > Salinibacter)
Genes are placed on KEGG's reference pathway by orthology. The organism may not use every step.

[Further reactions]
* Pyruvate <=> D-Alanine. D-Amino acid + Pyruvate <=> 2-Oxo acid + D-Alanine (R01344, EC 2.6.1.21). Catalysed by D-alanine transaminase: SRM_00628.
* Pyruvate <=> Mercaptopyruvate. Mercaptopyruvate + Thioredoxin <=> Hydrogen sulfide + Pyruvate + Thioredoxin disulfide (R03105, EC 2.8.1.2). Catalysed by thiosulfate/3-mercaptopyruvate sulfurtransferase: cysA (SRM_01185).
* 3-Sulfinylpyruvate <=> 3-Sulfino-L-alanine. 3-Sulfino-L-alanine + 2-Oxoglutarate <=> 3-Sulfinylpyruvate + L-Glutamate (R02619, EC 2.6.1.1). Catalysed by aspartate aminotransferase: aspB.
* L-Cysteine + [Enzyme]-cysteine <=> [Enzyme]-S-sulfanylcysteine. [Enzyme]-cysteine + L-Cysteine <=> [Enzyme]-S-sulfanylcysteine + L-Alanine (R07460, EC 2.8.1.7). Catalysed by cysteine desulfurase: iscS (SRM_02066).
* Mercaptopyruvate <=> L-Cysteine. L-Cysteine + 2-Oxoglutarate <=> Mercaptopyruvate + Glutamate (R00896, EC 2.6.1.1). Catalysed by aspartate aminotransferase: aspB.
* Phosphoenolpyruvate <=> Pyruvate. Nucleoside triphosphate + Pyruvate <=> NDP + Phosphoenolpyruvate (R02320, EC 2.7.1.40). Catalysed by pyruvate kinase: pyk.
* Oxaloacetate <=> L-Aspartate. L-Aspartate + H2O + Oxygen <=> Oxaloacetate + Ammonia + Hydrogen peroxide (R00357, EC 1.4.3.16). Catalysed by L-aspartate oxidase: nadB.
* Glyoxylate <=> Glycolate. Glycolate + NAD+ <=> Glyoxylate + NADH + H+ (R00717, EC 1.1.1.26). Catalysed by glyoxylate reductase: SRM_00826.
* 2-Oxoglutarate <=> Succinyl-CoA. 2-Oxoglutarate + CoA + NAD+ <=> Succinyl-CoA + CO2 + NADH + H+ (R08549, EC 1.2.1.105). Catalysed by dihydrolipoyl dehydrogenase: pdhD; multifunctional 2-oxoglutarate metabolism enzyme: odhA.
* D-Glutamate <=> D-Glutamine. D-Glutamine + H2O <=> D-Glutamate + Ammonia (R01579, EC 3.5.1.2). Catalysed by phosphoribosylformylglycinamidine synthase subunit PurQ / glutaminase: purQ.
* 2-Hydroxy-2,4-pentadienoate <=> 2-Hydroxy-6-oxonona-2,4-diene-1,9-dioate. 2-Hydroxy-2,4-pentadienoate + Succinate <=> 2-Hydroxy-6-oxonona-2,4-diene-1,9-dioate + H2O (R02603, EC 3.7.1.14). Catalysed by 2-hydroxy-6-oxonona-2,4-dienedioate hydrolase: mhpC.
* 2-Methylprop-2-enoyl-CoA <=> (S)-3-Hydroxyisobutyryl-CoA. 2-Methylprop-2-enoyl-CoA + H2O <=> (S)-3-Hydroxyisobutyryl-CoA (R04224, EC 4.2.1.17). Catalysed by 3-hydroxyacyl-CoA dehydrogenase / enoyl-CoA hydratase / 3-hydroxybutyryl-CoA epimerase: fadJ.
* (S)-Methylmalonate semialdehyde <=> Methylmalonate. (S)-Methylmalonate semialdehyde + NAD+ + H2O <=> Methylmalonate + NADH + H+ (R03869, EC 1.2.1.3). Catalysed by aldehyde dehydrogenase (NAD+): SRM_01418, aldH.
* Phenylpyruvate <=> 2-Hydroxyphenylacetate. Phenylpyruvate + Oxygen <=> 2-Hydroxyphenylacetate + CO2 (R01372, EC 1.13.11.27). Catalysed by 4-hydroxyphenylpyruvate dioxygenase: hpd.
* D-Phenylalanine <=> Phenylpyruvate. D-Phenylalanine + 2-Oxoglutarate <=> Phenylpyruvate + D-Glutamate (R01582, EC 2.6.1.21). Catalysed by D-alanine transaminase: SRM_00628.
* 2-Phenylacetamide <=> Phenylacetic acid. 2-Phenylacetamide + H2O <=> Phenylacetic acid + Ammonia (R02540, EC 3.5.1.4). Catalysed by amidase: SRM_00492.
* L-Phenylalanine <=> 2-Phenylacetamide. L-Phenylalanine + Oxygen <=> 2-Phenylacetamide + CO2 (R00698, EC 1.11.1.21). Catalysed by catalase-peroxidase: katG (SRM_02625).
* L-Phenylalanine <=> Phenethylamine. L-Phenylalanine <=> Phenethylamine + CO2 (R00699, EC 4.1.1.28). Catalysed by aromatic-L-amino-acid/L-tryptophan decarboxylase: gadB.
* L-Phenylalanine <=> L-Tyrosine. Tetrahydrobiopterin + L-Phenylalanine + Oxygen <=> Dihydrobiopterin + L-Tyrosine + H2O (R01795, EC 1.14.16.1). Catalysed by phenylalanine-4-hydroxylase: phhA (SRM_02286).
* Mandelonitrile <=> Prunasin. Prunasin + H2O <=> Mandelonitrile + D-Glucose (R02558, EC 3.2.1.21). Catalysed by beta-glucosidase: bglX (SRM_03061).
* Prunasin <=> Amygdalin. Prunasin + D-Glucose <=> Amygdalin + H2O (R02985, EC 3.2.1.21). Catalysed by beta-glucosidase: bglX.
* Quercetin <=> Isoquercitrin. Isoquercitrin + H2O <=> Quercetin + beta-D-Glucose (R13065, EC 3.2.1.21). Catalysed by beta-glucosidase: bglX.
* 4-Coumaryl alcohol <=> p-Hydroxyphenyl lignin (R04007, EC 1.11.1.21). Catalysed by catalase-peroxidase: katG.
* Coniferyl alcohol <=> Guaiacyl lignin (R02596, EC 1.11.1.21). Catalysed by catalase-peroxidase: katG.
* Sinapyl alcohol <=> Syringyl lignin (R03919, EC 1.11.1.21). Catalysed by catalase-peroxidase: katG.
* Itaconate <=> Itaconyl-CoA. ATP + Itaconate + CoA <=> ADP + Orthophosphate + Itaconyl-CoA (R02404, EC 6.2.1.5). Catalysed by succinyl-CoA synthetase alpha subunit: sucD; succinyl-CoA synthetase beta subunit: sucC.
* D-Fructose 6-phosphate <=> D-Fructose 1,6-bisphosphate. Diphosphate + D-Fructose 6-phosphate <=> Orthophosphate + D-Fructose 1,6-bisphosphate (R00764, EC 2.7.1.90). Catalysed by ATP-dependent phosphofructokinase / diphosphate-dependent phosphofructokinase: pfkA.
* GTP <=> Guanosine 3'-diphosphate 5'-triphosphate. ATP + GTP <=> AMP + Guanosine 3'-diphosphate 5'-triphosphate (R00429, EC 2.7.6.5). Catalysed by GTP diphosphokinase / guanosine-3',5'-bis(diphosphate) 3'-diphosphatase: spoT (SRM_01263).
* Guanosine 3'-diphosphate 5'-triphosphate <=> Guanosine 3',5'-bis(diphosphate). Guanosine 3'-diphosphate 5'-triphosphate + H2O <=> Guanosine 3',5'-bis(diphosphate) + Orthophosphate (R03409, EC 3.6.1.11, 3.6.1.40). Catalysed by exopolyphosphatase / guanosine-5'-triphosphate,3'-diphosphate pyrophosphatase: SRM_01000, ppx (SRM_01634).
* Guanosine 3',5'-bis(diphosphate) <=> GDP. Guanosine 3',5'-bis(diphosphate) + H2O <=> GDP + Diphosphate (R00336, EC 3.1.7.2). Catalysed by GTP diphosphokinase / guanosine-3',5'-bis(diphosphate) 3'-diphosphatase: spoT.
* GDP <=> GTP. GTP + Pyruvate <=> GDP + Phosphoenolpyruvate (R00430, EC 2.7.1.40). Catalysed by pyruvate kinase: pyk.
* Guanine <=> GMP. GMP + Diphosphate <=> Guanine + 5-Phospho-alpha-D-ribose 1-diphosphate (R01229, EC 2.4.2.8). Catalysed by hypoxanthine phosphoribosyltransferase: hpt (SRM_01917).
* Xanthine <=> Xanthosine 5'-phosphate. Xanthosine 5'-phosphate + Diphosphate <=> Xanthine + 5-Phospho-alpha-D-ribose 1-diphosphate (R02142, EC 2.4.2.8). Catalysed by hypoxanthine phosphoribosyltransferase: hpt.
* Xanthosine 5'-phosphate <=> Xanthosine. Xanthosine 5'-phosphate + H2O <=> Xanthosine + Orthophosphate (R02719, EC 3.1.3.5). Catalysed by 5'-nucleotidase: nagD; 5'/3'-nucleotidase: surE.
* Xanthosine <=> Xanthine. Xanthosine + Orthophosphate <=> Xanthine + alpha-D-Ribose 1-phosphate (R02297, EC 2.4.2.1). Catalysed by purine-nucleoside phosphorylase: punA.
* dGTP <=> dGMP. dGTP + H2O <=> dGMP + Diphosphate (R01855, EC 3.6.1.-). Catalysed by XTP/dITP diphosphohydrolase: yggV (SRM_01354).
* Deoxyguanosine <=> dGMP. dGMP + H2O <=> Deoxyguanosine + Orthophosphate (R01968, EC 3.1.3.5). Catalysed by 5'-nucleotidase: nagD; 5'/3'-nucleotidase: surE.
* Deoxyguanosine <=> Guanine. Deoxyguanosine + Orthophosphate <=> Guanine + 2-Deoxy-D-ribose 1-phosphate (R01969, EC 2.4.2.1). Catalysed by purine-nucleoside phosphorylase: punA.
* Dihydrofolate <=> Folate. Dihydrofolate + NAD+ <=> Folate + NADH + H+ (R02235, EC 1.5.1.3). Catalysed by dihydrofolate reductase: dfrA.
* Folate <=> Tetrahydrofolate. Tetrahydrofolate + 2 NAD+ <=> Folate + 2 NADH + 2 H+ (R00937, EC 1.5.1.3). Catalysed by dihydrofolate reductase: dfrA.
* Folinic acid <=> 5,10-Methenyltetrahydrofolate. ATP + Folinic acid + H+ <=> ADP + Orthophosphate + 5,10-Methenyltetrahydrofolate (R02301, EC 6.3.3.2). Catalysed by 5-formyltetrahydrofolate cyclo-ligase: SRM_00441, SRM_01831.
* Tetrahydrofolate <=> 10-Formyltetrahydrofolate. L-Methionyl-tRNA + 10-Formyltetrahydrofolate <=> Tetrahydrofolate + N-Formylmethionyl-tRNA (R03940, EC 2.1.2.9). Catalysed by methionyl-tRNA formyltransferase: fmt (SRM_02392).
* Tetrahydrofolate <=> 5,10-Methenyltetrahydrofolate. 5'-Phosphoribosylglycinamide + 5,10-Methenyltetrahydrofolate + H2O <=> 5'-Phosphoribosyl-N-formylglycinamide + Tetrahydrofolate (R04326, EC 2.1.2.2). Catalysed by phosphoribosylglycinamide formyltransferase 1: purN.
* Folate <=> Tetrahydrofolate. Tetrahydrofolate + 2 NADP+ <=> Folate + 2 NADPH + 2 H+ (R00940, EC 1.5.1.3). Catalysed by dihydrofolate reductase: dfrA.
* Dihydrofolate <=> Folate. Dihydrofolate + NADP+ <=> Folate + NADPH + H+ (R02236, EC 1.5.1.3). Catalysed by dihydrofolate reductase: dfrA.
* L-Methionine <=> Methanethiol. O-Acetyl-L-homoserine + Methanethiol <=> L-Methionine + Acetate (R00651, EC 2.5.1.49). Catalysed by O-acetylhomoserine (thiol)-lyase: met17 (SRM_00559).
* Thiosulfate <=> Sulfite. Thiosulfate + Cyanide ion <=> Sulfite + Thiocyanate (R01931, EC 2.8.1.1). Catalysed by thiosulfate/3-mercaptopyruvate sulfurtransferase: cysA.
* Adenosine <=> Adenine. Adenosine + Orthophosphate <=> Adenine + alpha-D-Ribose 1-phosphate (R01561, EC 2.4.2.1). Catalysed by purine-nucleoside phosphorylase: punA; purine-nucleoside/S-methyl-5'-thioadenosine phosphorylase / adenosine deaminase: SRM_02459.
* dATP <=> dADP. dATP + Pyruvate <=> dADP + Phosphoenolpyruvate (R01138, EC 2.7.1.40). Catalysed by pyruvate kinase: pyk.
* dADP <=> dAMP. ATP + dAMP <=> ADP + dADP (R01547, EC 2.7.4.3). Catalysed by adenylate kinase: adk.
* dAMP <=> Deoxyadenosine. dAMP + H2O <=> Deoxyadenosine + Orthophosphate (R02088, EC 3.1.3.5). Catalysed by 5'-nucleotidase: nagD; 5'/3'-nucleotidase: surE.
* Deoxyadenosine <=> Deoxyinosine. Deoxyadenosine + H2O <=> Deoxyinosine + Ammonia (R02556, EC 3.5.4.4). Catalysed by adenosine deaminase: add.
* Deoxyadenosine <=> Adenine. Deoxyadenosine + Orthophosphate <=> Adenine + 2-Deoxy-D-ribose 1-phosphate (R02557, EC 2.4.2.1). Catalysed by purine-nucleoside phosphorylase: punA.
* dAMP <=> Deoxyadenosine. ATP + Deoxyadenosine <=> ADP + dAMP (R02089, EC 2.7.1.76). Catalysed by deoxyadenosine/deoxycytidine kinase: SRM_01454.
* Dimethyl sulfone <=> Methanesulfonic acid. Dimethyl sulfone + 2 Reduced FMN + 2 Oxygen <=> Methanesulfonic acid + Formaldehyde + 2 FMN + 2 H2O (R10203, EC 1.14.14.35). Catalysed by dimethylsulfone monooxygenase: SRM_02552.
* L-Methionine <=> L-Methionine S-oxide. L-Methionine + Thioredoxin disulfide + H2O <=> L-Methionine S-oxide + Thioredoxin (R02025, EC 1.8.4.14). Catalysed by L-methionine (R)-S-oxide reductase: SRM_00873.
* Hypoxanthine <=> Adenine. Adenine + H2O <=> Hypoxanthine + Ammonia (R01244, EC 3.5.4.2). Catalysed by adenine deaminase: ade (SRM_02595).
* Hypoxanthine <=> Deoxyinosine. Deoxyinosine + Orthophosphate <=> Hypoxanthine + 2-Deoxy-D-ribose 1-phosphate (R02748, EC 2.4.2.1). Catalysed by purine-nucleoside phosphorylase: punA.
* IMP <=> Hypoxanthine. IMP + Diphosphate <=> Hypoxanthine + 5-Phospho-alpha-D-ribose 1-diphosphate (R01132, EC 2.4.2.8). Catalysed by hypoxanthine phosphoribosyltransferase: hpt.
* Dimethylallyl diphosphate <=> tRNA containing 6-isopentenyladenosine. Dimethylallyl diphosphate + tRNA adenine <=> Diphosphate + tRNA containing 6-isopentenyladenosine (R01122, EC 2.5.1.75). Catalysed by tRNA dimethylallyltransferase: miaA (SRM_01697).
* 3-Methyl-2-oxobutanoic acid <=> [Dihydrolipoyllysine-residue (2-methylpropanoyl)transferase] S-(2-methylpropanoyl)dihydrolipoyllysine. 3-Methyl-2-oxobutanoic acid + Enzyme N6-(lipoyl)lysine <=> [Dihydrolipoyllysine-residue (2-methylpropanoyl)transferase] S-(2-methylpropanoyl)dihydrolipoyllysine + CO2 (R01701, EC 1.2.4.4). Catalysed by 2-oxoisovalerate dehydrogenase E1 component: acoA_pdhA, bkdA2.
* 2-Oxobutanoate <=> 2-(alpha-Hydroxypropyl)thiamine diphosphate. 2-Oxobutanoate + Thiamin diphosphate <=> 2-(alpha-Hydroxypropyl)thiamine diphosphate + CO2 (R10996, EC 1.2.4.4). Catalysed by 2-oxoisovalerate dehydrogenase E1 component: acoA_pdhA, bkdA2.
* 2-(alpha-Hydroxypropyl)thiamine diphosphate <=> Enzyme N6-(S-propyldihydrolipoyl)lysine. 2-(alpha-Hydroxypropyl)thiamine diphosphate + Enzyme N6-(lipoyl)lysine <=> Enzyme N6-(S-propyldihydrolipoyl)lysine + Thiamin diphosphate (R10997, EC 1.2.4.4). Catalysed by 2-oxoisovalerate dehydrogenase E1 component: acoA_pdhA, bkdA2.
* (S)-3-Methyl-2-oxopentanoic acid <=> [Dihydrolipoyllysine-residue (2-methylpropanoyl)transferase] S-(2-methylbutanoyl)dihydrolipoyllysine. (S)-3-Methyl-2-oxopentanoic acid + Enzyme N6-(lipoyl)lysine <=> [Dihydrolipoyllysine-residue (2-methylpropanoyl)transferase] S-(2-methylbutanoyl)dihydrolipoyllysine + CO2 (R04225, EC 1.2.4.4). Catalysed by 2-oxoisovalerate dehydrogenase E1 component: acoA_pdhA, bkdA2.
* alpha-D-Glucose <=> D-Fructose (R00878, EC 5.3.1.5). Catalysed by xylose isomerase: xylA (SRM_01174).
* D-Fructose 1-phosphate <=> Glycerone phosphate. D-Fructose 1-phosphate <=> Glycerone phosphate + D-Glyceraldehyde (R02568, EC 4.1.2.13). Catalysed by fructose-bisphosphate aldolase, class I: fbaB.
* D-Fructose <=> D-Fructose 1-phosphate. Protein N(pi)-phospho-L-histidine + D-Fructose <=> Protein histidine + D-Fructose 1-phosphate (R03232, EC 2.7.1.202). Catalysed by fructose PTS system EIIA component: SRM_01019.
* beta-D-Glucose <=> beta-D-Glucose 6-phosphate. ATP + beta-D-Glucose <=> ADP + beta-D-Glucose 6-phosphate (R01600, EC 2.7.1.2). Catalysed by glucokinase: glcK.
* CTP <=> CMP. CTP + H2O <=> CMP + Diphosphate (R00515, EC 3.6.1.-). Catalysed by nucleoside triphosphate pyrophosphatase: yceF (SRM_00942).
* CMP <=> Cytidine. CMP + H2O <=> Cytidine + Orthophosphate (R00511, EC 3.1.3.5, 3.1.3.-). Catalysed by 5'-nucleotidase: nagD; 5'/3'-nucleotidase: surE; pyrimidine 5'-nucleotidase: SRM_00599.
* Cytidine <=> Cytosine. Cytidine + Orthophosphate <=> Cytosine + alpha-D-Ribose 1-phosphate (R02296, EC 2.4.2.2). Catalysed by pyrimidine-nucleoside phosphorylase: deoA.
* CMP <=> Cytidine. ATP + Cytidine <=> ADP + CMP (R00513, EC 2.7.1.48). Catalysed by uridine kinase: udk (SRM_00610).
* CMP <=> Cytidine. UTP + Cytidine <=> UDP + CMP (R00516). Catalysed by uridine kinase: udk.
* CMP <=> Cytidine. GTP + Cytidine <=> GDP + CMP (R00517, EC 2.7.1.48). Catalysed by uridine kinase: udk.
* CMP <=> Cytidine. dATP + Cytidine <=> dADP + CMP (R01548). Catalysed by uridine kinase: udk.
* CMP <=> Cytidine. dGTP + Cytidine <=> dGDP + CMP (R02091). Catalysed by uridine kinase: udk.
* CMP <=> Cytidine. dCTP + Cytidine <=> dCDP + CMP (R02371). Catalysed by uridine kinase: udk.
* CMP <=> Cytidine. dUTP + Cytidine <=> dUDP + CMP (R02372). Catalysed by uridine kinase: udk.
* CDP <=> CMP. ATP + CMP <=> ADP + CDP (R00512, EC 2.7.4.25). Catalysed by CMP/dCMP kinase: cmk (SRM_02000).
* dCTP <=> dUTP. dCTP + H2O <=> dUTP + Ammonia (R02325, EC 3.5.4.13). Catalysed by dCTP deaminase: dcd (SRM_01625).
* dUDP <=> dUMP. ATP + dUMP <=> ADP + dUDP (R02098, EC 2.7.4.9). Catalysed by dTMP kinase: tmk.
* L-Lysine <=> (3S)-3,6-Diaminohexanoate (R00461, EC 5.4.3.2). Catalysed by lysine 2,3-aminomutase: kamA (SRM_01310).
* D-Lysine <=> 6-Amino-2-oxohexanoate. D-Lysine + 2-Oxo acid <=> 6-Amino-2-oxohexanoate + D-Amino acid (R02851, EC 2.6.1.21). Catalysed by D-alanine transaminase: SRM_00628.
* L-Serine <=> L-Cysteine. L-Serine + Hydrogen sulfide <=> L-Cysteine + H2O (R00891, EC 4.2.1.22). Catalysed by cystathionine beta-synthase: cysK, cysB.
* L-Serine <=> 5,10-Methylenetetrahydromethanopterin. L-Serine + 5,6,7,8-Tetrahydromethanopterin <=> 5,10-Methylenetetrahydromethanopterin + Glycine + H2O (R09099, EC 2.1.2.1). Catalysed by glycine hydroxymethyltransferase: glyA.
* Chitin <=> N-Acetyl-D-glucosamine. Chitin + H2O <=> N-Acetyl-D-glucosamine + Chitin (R01206, EC 3.2.1.14). Catalysed by chitinase: chiA (SRM_03029).
* Chitin <=> Chitobiose. Chitin + H2O <=> Chitobiose + Chitin (R02334, EC 3.2.1.14). Catalysed by chitinase: chiA.
* Chitobiose <=> N-Acetyl-D-glucosamine. Chitobiose + H2O <=> 2 N-Acetyl-D-glucosamine (R00022, EC 3.2.1.52). Catalysed by beta-N-acetylhexosaminidase: bglX (SRM_00449); hexosaminidase: chb.
* Uroporphyrinogen I <=> Coproporphyrinogen I. Uroporphyrinogen I <=> Coproporphyrinogen I + 4 CO2 (R04972, EC 4.1.1.37). Catalysed by uroporphyrinogen decarboxylase: hemE.
* Protoporphyrin <=> Magnesium protoporphyrin. ATP + Protoporphyrin + Magnesium cation + H2O <=> ADP + Orthophosphate + Magnesium protoporphyrin + 2 H+ (R03877, EC 6.6.1.1). Catalysed by magnesium chelatase subunit I: chlI (SRM_02545).
* Heme <=> Heme O. Heme + H2O + trans,trans-Farnesyl diphosphate <=> Heme O + Diphosphate (R07411, EC 2.5.1.141). Catalysed by heme o synthase: cyoE (SRM_02589).
* Heme O <=> Heme A. Heme O + H2O + 2 Acceptor <=> Heme A + 2 Reduced acceptor (R07412, EC 1.17.99.9). Catalysed by heme a synthase: ctaA (SRM_02588).
* Hydroxyproline <=> L-1-Pyrroline-3-hydroxy-5-carboxylate. Hydroxyproline + NAD+ <=> L-1-Pyrroline-3-hydroxy-5-carboxylate + NADH + H+ (R03291, EC 1.5.1.2). Catalysed by pyrroline-5-carboxylate reductase: proC.
* Hydroxyproline <=> L-1-Pyrroline-3-hydroxy-5-carboxylate. Hydroxyproline + NADP+ <=> L-1-Pyrroline-3-hydroxy-5-carboxylate + NADPH + H+ (R03293, EC 1.5.1.2). Catalysed by pyrroline-5-carboxylate reductase: proC.
* UMP <=> UTP. UTP + H2O <=> UMP + Diphosphate (R00662, EC 3.6.1.-). Catalysed by nucleoside triphosphate pyrophosphatase: yceF.
* UMP <=> Uridine. UMP + H2O <=> Uridine + Orthophosphate (R00963, EC 3.1.3.5, 3.1.3.-). Catalysed by 5'-nucleotidase: nagD; 5'/3'-nucleotidase: surE; pyrimidine 5'-nucleotidase: SRM_00599.
* UMP <=> Uracil. UMP + Diphosphate <=> Uracil + 5-Phospho-alpha-D-ribose 1-diphosphate (R00966, EC 2.4.2.9). Catalysed by uracil phosphoribosyltransferase: upp (SRM_01479); pyrimidine operon attenuation protein / uracil phosphoribosyltransferase: upp (SRM_01530), pyrR (SRM_02904).
* UMP <=> Uridine. UTP + Uridine <=> UDP + UMP (R00967). Catalysed by uridine kinase: udk.
* UMP <=> Uridine. GTP + Uridine <=> GDP + UMP (R00968, EC 2.7.1.48). Catalysed by uridine kinase: udk.
* UMP <=> Uridine. ITP + Uridine <=> IDP + UMP (R00970). Catalysed by uridine kinase: udk.
* UMP <=> Uridine. dGTP + Uridine <=> dGDP + UMP (R01880). Catalysed by uridine kinase: udk.
* UMP <=> Uridine. dTTP + Uridine <=> dTDP + UMP (R02097). Catalysed by uridine kinase: udk.
* UMP <=> Uridine. dCTP + Uridine <=> dCDP + UMP (R02327). Catalysed by uridine kinase: udk.
* UMP <=> Uridine. dUTP + Uridine <=> dUDP + UMP (R02332). Catalysed by uridine kinase: udk.
* Thiamin diphosphate <=> Thiamin monophosphate. Thiamin diphosphate + H2O <=> Thiamin monophosphate + Orthophosphate (R00615, EC 3.6.1.-). Catalysed by ribosome biogenesis GTPase / thiamine phosphate phosphatase: SRM_01298.
* Thiamin diphosphate <=> Thiamin triphosphate. Thiamin diphosphate + ADP <=> Thiamin triphosphate + AMP (R11319, EC 2.7.4.3). Catalysed by adenylate kinase: adk.
* Inositol 1-phosphate <=> myo-Inositol. Inositol 1-phosphate + H2O <=> myo-Inositol + Orthophosphate (R01185, EC 3.1.3.25). Catalysed by myo-inositol-1(or 4)-monophosphatase: suhB.
* Triacylated phosphatidyl-myo-inositol monomannoside <=> Triacylated phosphatidyl-myo-inositol dimannoside. GDP-D-mannose + Triacylated phosphatidyl-myo-inositol monomannoside <=> GDP + Triacylated phosphatidyl-myo-inositol dimannoside (R12041, EC 2.4.1.346). Catalysed by phosphatidyl-myo-inositol dimannoside synthase: SRM_00357.
* Phosphatidyl-myo-inositol monomannoside <=> Phosphatidyl-myo-inositol dimannoside. GDP-D-mannose + Phosphatidyl-myo-inositol monomannoside <=> GDP + Phosphatidyl-myo-inositol dimannoside (R12040, EC 2.4.1.346). Catalysed by phosphatidyl-myo-inositol dimannoside synthase: SRM_00357.
* 2-Polyprenyl-6-methoxy-1,4-benzoquinone <=> 2-Polyprenyl-3-methyl-6-methoxy-1,4-benzoquinone. 2-Polyprenyl-6-methoxy-1,4-benzoquinone + S-Adenosyl-L-methionine <=> 2-Polyprenyl-3-methyl-6-methoxy-1,4-benzoquinone + S-Adenosyl-L-homocysteine (R08774). Catalysed by demethylmenaquinone methyltransferase / 2-methoxy-6-polyprenyl-1,4-benzoquinol methylase: ubiE.
* L-Homocysteine <=> Hydrogen sulfide. L-Homocysteine + H2O <=> Hydrogen sulfide + Ammonia + 2-Oxobutanoate (R01283, EC 4.4.1.2). Catalysed by cystathionine gamma-lyase / homocysteine desulfhydrase: metB.
* meso-2,6-Diaminoheptanedioate <=> UDP-N-acetylmuramoyl-L-alanyl-gamma-D-glutamyl-meso-2,6-diaminopimelate. ATP + UDP-N-acetylmuramoyl-L-alanyl-D-glutamate + meso-2,6-Diaminoheptanedioate <=> ADP + Orthophosphate + UDP-N-acetylmuramoyl-L-alanyl-gamma-D-glutamyl-meso-2,6-diaminopimelate (R02788, EC 6.3.2.13). Catalysed by UDP-N-acetylmuramoyl-L-alanyl-D-glutamate--2,6-diaminopimelate ligase: murE (SRM_00642).
* UDP-N-acetylmuramoyl-L-alanyl-gamma-D-glutamyl-meso-2,6-diaminopimelate <=> UDP-N-acetylmuramoyl-L-alanyl-D-glutamyl-6-carboxy-L-lysyl-D-alanyl-D-alanine. ATP + UDP-N-acetylmuramoyl-L-alanyl-gamma-D-glutamyl-meso-2,6-diaminopimelate + D-Alanyl-D-alanine <=> ADP + Orthophosphate + UDP-N-acetylmuramoyl-L-alanyl-D-glutamyl-6-carboxy-L-lysyl-D-alanyl-D-alanine (R04617, EC 6.3.2.10). Catalysed by UDP-N-acetylmuramoyl-tripeptide--D-alanyl-D-alanine ligase: murF (SRM_02563).
* UDP-N-acetylmuramoyl-L-alanyl-D-glutamyl-6-carboxy-L-lysyl-D-alanyl-D-alanine <=> Undecaprenyl-diphospho-N-acetylmuramoyl-L-alanyl-D-glutamyl-meso-2,6-diaminopimeloyl-D-alanyl-D-alanine. UDP-N-acetylmuramoyl-L-alanyl-D-glutamyl-6-carboxy-L-lysyl-D-alanyl-D-alanine + di-trans,poly-cis-Undecaprenyl phosphate <=> UMP + Undecaprenyl-diphospho-N-acetylmuramoyl-L-alanyl-D-glutamyl-meso-2,6-diaminopimeloyl-D-alanyl-D-alanine (R05630, EC 2.7.8.13). Catalysed by phospho-N-acetylmuramoyl-pentapeptide-transferase: mraY (SRM_00643).
* UDP-glucose <=> alpha,alpha'-Trehalose 6-phosphate. UDP-glucose + alpha-D-Glucose 6-phosphate <=> UDP + alpha,alpha'-Trehalose 6-phosphate (R02737, EC 2.4.1.15). Catalysed by trehalose 6-phosphate synthase/phosphatase: otsA (SRM_00660).
* alpha,alpha'-Trehalose 6-phosphate <=> alpha,alpha-Trehalose. alpha,alpha'-Trehalose 6-phosphate + H2O <=> alpha,alpha-Trehalose + Orthophosphate (R02778, EC 3.1.3.12). Catalysed by trehalose 6-phosphate phosphatase: otsB (SRM_00659); trehalose 6-phosphate synthase/phosphatase: otsA.
* Cellobiose <=> D-Glucose. Cellobiose + H2O <=> 2 D-Glucose (R00306, EC 3.2.1.21). Catalysed by beta-glucosidase: bglX.
* Cellodextrin <=> Cellobiose. Cellodextrin + (n-2) H2O <=> (n-2) D-Glucose + Cellobiose (R02887, EC 3.2.1.21). Catalysed by beta-glucosidase: bglX.
* beta-D-Glucoside <=> D-Glucose. beta-D-Glucoside + H2O <=> D-Glucose + ROH (R03527, EC 3.2.1.21). Catalysed by beta-glucosidase: bglX.
* D-Glucuronolactone <=> D-Glucarate. D-Glucuronolactone + NAD+ + 2 H2O <=> D-Glucarate + NADH + H+ (R02957, EC 1.2.1.3). Catalysed by aldehyde dehydrogenase (NAD+): SRM_01418, aldH.
* 2,5-Dioxopentanoate <=> 2-Oxoglutarate. 2,5-Dioxopentanoate + NAD+ + H2O <=> 2-Oxoglutarate + NADH + H+ (R11768, EC 1.2.1.-). Catalysed by alpha-ketoglutaric semialdehyde dehydrogenase: aldHT (SRM_01994).
* O-Succinyl-L-homoserine <=> 2-Oxobutanoate. O-Succinyl-L-homoserine + H2O <=> 2-Oxobutanoate + Succinate + Ammonia (R00999, EC 2.5.1.48). Catalysed by cystathionine gamma-synthase: cysA.
* O-Succinyl-L-homoserine <=> L-Homocysteine. O-Succinyl-L-homoserine + Hydrogen sulfide <=> L-Homocysteine + Succinate (R01288, EC 2.5.1.48). Catalysed by cystathionine gamma-synthase: cysA.
* Indole-3-acetaldehyde <=> Indole-3-acetate. Indole-3-acetaldehyde + NAD+ + H2O <=> Indole-3-acetate + NADH + H+ (R02678, EC 1.2.1.3). Catalysed by aldehyde dehydrogenase (NAD+): SRM_01418, aldH.
* (Indol-3-yl)acetamide <=> Indole-3-acetate. (Indol-3-yl)acetamide + H2O <=> Indole-3-acetate + Ammonia (R03096, EC 3.5.1.4). Catalysed by amidase: SRM_00492.
* L-Formylkynurenine <=> Formylanthranilate. L-Formylkynurenine + H2O <=> Formylanthranilate + L-Alanine (R03936, EC 3.7.1.3). Catalysed by kynureninase: SRM_01610.
* Formylanthranilate <=> Anthranilate. Formylanthranilate + H2O <=> Formate + Anthranilate (R00988, EC 3.5.1.9). Catalysed by arylformamidase: SRM_01702.
* Anthranilate <=> L-Kynurenine. L-Kynurenine + H2O <=> Anthranilate + L-Alanine (R00987, EC 3.7.1.3). Catalysed by kynureninase: SRM_01610.
* 3-Hydroxyanthranilate <=> Cinnavalininate. 2 3-Hydroxyanthranilate + 4 Oxygen <=> Cinnavalininate + 2 Superoxide + 2 Hydrogen peroxide + 2 H+ (R02670, EC 1.11.1.21). Catalysed by catalase-peroxidase: katG.
* Nicotinate D-ribonucleotide <=> Nicotinate. Nicotinate D-ribonucleotide + Diphosphate + ADP + Orthophosphate <=> Nicotinate + 5-Phospho-alpha-D-ribose 1-diphosphate + ATP + H2O + H+ (R01724, EC 6.3.4.21). Catalysed by nicotinate phosphoribosyltransferase: pncB (SRM_00427).
* Nicotinate <=> Nicotinamide. Nicotinamide + H2O <=> Nicotinate + Ammonia (R01268, EC 3.5.1.19). Catalysed by nicotinamidase/pyrazinamidase: pncA (SRM_01648).
* Nicotinate D-ribonucleotide <=> Nicotinate D-ribonucleoside. Nicotinate D-ribonucleotide + H2O <=> Nicotinate D-ribonucleoside + Orthophosphate (R03346, EC 3.1.3.5). Catalysed by 5'-nucleotidase: nagD; 5'/3'-nucleotidase: surE.
* Nicotinate D-ribonucleoside <=> Nicotinate. Nicotinate D-ribonucleoside + Orthophosphate <=> Nicotinate + alpha-D-Ribose 1-phosphate + H+ (R02295, EC 2.4.2.1). Catalysed by purine-nucleoside phosphorylase: punA.
* NAD+ <=> NADP+. ATP + NAD+ <=> ADP + NADP+ (R00104, EC 2.7.1.23). Catalysed by NAD+ kinase: ppnK (SRM_01811).
* NAD+ <=> Nicotinamide. NAD+ + Histone N6-acetyl-L-lysine + H2O <=> Nicotinamide + Histone-L-lysine + O-Acetyl-ADP-ribose + H+ (R10633, EC 2.3.1.286). Catalysed by NAD-dependent protein deacetylase/lipoamidase: npdA (SRM_02790).
* NAD+ <=> Nicotinamide. NAD+ + Protein N6-acetyl-L-lysine + H2O <=> Nicotinamide + Protein lysine + O-Acetyl-ADP-ribose + H+ (R10634, EC 2.3.1.286). Catalysed by NAD-dependent protein deacetylase/lipoamidase: npdA.
* NAD+ <=> NADP+. NADPH + NAD+ + H+ <=> NADP+ + NADH + H+ (R13176, EC 7.1.1.1). Catalysed by proton-translocating NAD(P)+ transhydrogenase subunit alpha: pntA (SRM_02431), pntA (SRM_02432); proton-translocating NAD(P)+ transhydrogenase subunit beta: pntB (SRM_02430).
* dGDP <=> dGTP. dGTP + Pyruvate <=> dGDP + Phosphoenolpyruvate (R01858, EC 2.7.1.40). Catalysed by pyruvate kinase: pyk.
* dGDP <=> dGMP. ATP + dGMP <=> ADP + dGDP (R02090, EC 2.7.4.8). Catalysed by guanylate kinase: gmk.
* dCDP <=> dCMP. ATP + dCMP <=> ADP + dCDP (R01665, EC 2.7.4.25). Catalysed by CMP/dCMP kinase: cmk.
* Links Enzyme N6-(lipoyl)lysine + 4-Methyl-2-oxopentanoate and [Dihydrolipoyllysine-residue (2-methylpropanoyl)transferase] S-(3-methylbutanoyl)dihydrolipoyllysine. 4-Methyl-2-oxopentanoate + Enzyme N6-(lipoyl)lysine <=> [Dihydrolipoyllysine-residue (2-methylpropanoyl)transferase] S-(3-methylbutanoyl)dihydrolipoyllysine + CO2 (R01702, EC 1.2.4.4). Catalysed by 2-oxoisovalerate dehydrogenase E1 component: acoA_pdhA, bkdA2.
* GDP-mannose <=> GDP-L-gulose (R07672, EC 5.1.3.18). Catalysed by GDP-D-mannose 3', 5'-epimerase: wcaG.
* GDP-L-gulose <=> GDP-L-galactose (R07673, EC 5.1.3.-). Catalysed by GDP-D-mannose 3', 5'-epimerase: wcaG.
* L-Alanine <=> Pyruvate. L-Alanine + NAD+ + H2O <=> Pyruvate + Ammonia + NADH + H+ (R00396, EC 1.4.1.1). Catalysed by alanine dehydrogenase: ald (SRM_01094).
* L-Alanine <=> D-Alanine (R00401, EC 5.1.1.1). Catalysed by alanine racemase: alr (SRM_00663).
* L-Citrulline <=> L-Arginine. L-Arginine + H2O <=> L-Citrulline + Ammonia (R00552, EC 3.5.3.6). Catalysed by arginine deiminase: arcA (SRM_00842).
* 4-Guanidinobutanamide <=> 4-Guanidinobutanoate. 4-Guanidinobutanamide + H2O <=> 4-Guanidinobutanoate + Ammonia (R03180, EC 3.5.1.4). Catalysed by amidase: SRM_00492.
* D-Arginine <=> 5-Guanidino-2-oxopentanoate. D-Arginine + 2-Oxo acid <=> 5-Guanidino-2-oxopentanoate + D-Amino acid (R02924, EC 2.6.1.21). Catalysed by D-alanine transaminase: SRM_00628.
* Indole <=> L-Tryptophan. L-Serine + Indole <=> L-Tryptophan + H2O (R00674, EC 4.2.1.20). Catalysed by tryptophan synthase alpha chain: trpA; tryptophan synthase beta chain: trpB2.
* Pyridoxal phosphate <=> Pyridoxamine phosphate. Pyridoxamine phosphate + H2O + Oxygen <=> Pyridoxal phosphate + Ammonia + Hydrogen peroxide (R00277, EC 1.4.3.5). Catalysed by pyridoxamine 5'-phosphate oxidase: pdxH.
* Thiamine <=> 5-(2-Hydroxyethyl)-4-methylthiazole + 4-Amino-5-hydroxymethyl-2-methylpyrimidine. Thiamine + H2O <=> 4-Amino-5-hydroxymethyl-2-methylpyrimidine + 5-(2-Hydroxyethyl)-4-methylthiazole + H+ (R02133, EC 3.5.99.2). Catalysed by thiaminase (transcriptional activator TenA): tenA (SRM_00411).
* 4-Amino-5-aminomethyl-2-methylpyrimidine <=> 4-Amino-5-hydroxymethyl-2-methylpyrimidine. 4-Amino-5-aminomethyl-2-methylpyrimidine + H2O <=> 4-Amino-5-hydroxymethyl-2-methylpyrimidine + Ammonia (R09993, EC 3.5.99.2). Catalysed by thiaminase (transcriptional activator TenA): tenA.
* Tryptamine <=> Indole-3-acetaldehyde. Tryptamine + H2O + Oxygen <=> Indole-3-acetaldehyde + Ammonia + Hydrogen peroxide (R02173, EC 1.4.3.4). Catalysed by monoamine oxidase: SRM_00504.
* Thymine <=> Thymidine. Thymidine + Orthophosphate <=> Thymine + 2-Deoxy-D-ribose 1-phosphate (R01570, EC 2.4.2.2). Catalysed by pyrimidine-nucleoside phosphorylase: deoA.
* Thymidine <=> dTMP. ATP + Thymidine <=> ADP + dTMP (R01567, EC 2.7.1.21). Catalysed by thymidine kinase: tdk (SRM_02778).
* dTTP <=> dTMP. dTTP + H2O <=> dTMP + Diphosphate (R11323, EC 3.6.1.-). Catalysed by nucleoside triphosphate pyrophosphatase: yceF.
* Thymidine <=> dTMP. dTMP + H2O <=> Thymidine + Orthophosphate (R01569, EC 3.1.3.5, 3.1.3.-). Catalysed by 5'-nucleotidase: nagD; 5'/3'-nucleotidase: surE; pyrimidine 5'-nucleotidase: SRM_00599.
* 3-Hydroxypimeloyl-CoA <=> 3-Oxopimeloyl-CoA. 3-Hydroxypimeloyl-CoA + NAD+ <=> 3-Oxopimeloyl-CoA + NADH + H+ (R05305, EC 1.1.1.35). Catalysed by 3-hydroxyacyl-CoA dehydrogenase / enoyl-CoA hydratase / 3-hydroxybutyryl-CoA epimerase: fadJ; 3-hydroxyacyl-CoA dehydrogenase: SRM_01398.
* 3-Oxopimeloyl-CoA <=> Glutaryl-CoA. 3-Oxopimeloyl-CoA + CoA <=> Glutaryl-CoA + Acetyl-CoA (R05586, EC 2.3.1.16). Catalysed by acetyl-CoA acyltransferase: thlA, fadA.
* Biotin <=> Biotinyl-5'-AMP. ATP + Biotin <=> Diphosphate + Biotinyl-5'-AMP (R01074, EC 6.3.4.15). Catalysed by BirA family transcriptional regulator, biotin operon repressor / biotin---[acetyl-CoA-carboxylase] ligase: birA (SRM_00612).
* Biotinyl-5'-AMP <=> Holo-[carboxylase]. Biotinyl-5'-AMP + Apo-[carboxylase] <=> AMP + Holo-[carboxylase] (R05145, EC 6.3.4.15). Catalysed by BirA family transcriptional regulator, biotin operon repressor / biotin---[acetyl-CoA-carboxylase] ligase: birA.
* ADP-glucose <=> alpha-Maltose 1-phosphate. ADP-glucose + D-Glucose 1-phosphate <=> ADP + alpha-Maltose 1-phosphate (R11530, EC 2.4.1.342). Catalysed by alpha-maltose-1-phosphate synthase: rfaG (SRM_02143).
* alpha-Maltose 1-phosphate <=> Amylose. alpha-Maltose 1-phosphate + Amylose(n) <=> Orthophosphate + Amylose(n+2) (R09994, EC 2.4.99.16). Catalysed by starch synthase (maltosyl-transferring): SRM_01031.
* Starch <=> Dextrin. Starch <=> Dextrin + Maltose (R02112, EC 3.2.1.1, 3.2.1.133). Catalysed by cyclomaltodextrinase / maltogenic alpha-amylase / neopullulanase: SRM_02953; maltose alpha-D-glucosyltransferase / alpha-amylase: treS (SRM_01030).
* Cyclomaltodextrin <=> Maltodextrin. Cyclomaltodextrin + H2O <=> Maltodextrin (R03122, EC 3.2.1.54). Catalysed by cyclomaltodextrinase / maltogenic alpha-amylase / neopullulanase: SRM_02953.
* Maltodextrin <=> Maltose. Maltodextrin + H2O <=> Maltose (R11262, EC 3.2.1.1, 3.2.1.133). Catalysed by cyclomaltodextrinase / maltogenic alpha-amylase / neopullulanase: SRM_02953; maltose alpha-D-glucosyltransferase / alpha-amylase: treS.
* Maltose <=> alpha,alpha-Trehalose (R01557, EC 5.4.99.16). Catalysed by maltose alpha-D-glucosyltransferase / alpha-amylase: treS.
